AGORA2 Enterococcus faecium UAA949: ROS detoxification
Organism: Enterococcus faecium UAA949
3 reactions and 3 genes.

- 2 H+ + 2 superoxide => Hydrogen peroxide + O2 in the cytosol. Superoxide Dismutase (EC 1.15.1.1), encoded by UK9_RS16360.
- Hydrogen peroxide + Reduced thioredoxin => 2 H2O + Oxidized thioredoxin in the cytosol. hydrogen peroxide reductase (thioredoxin) (EC 1.11.1.7), encoded by UK9_RS10325.
- 2 Hydrogen peroxide => 2 H2O + O2 in the cytosol. Hydrogen-Peroxide:Hydrogen-Peroxide Oxidoreductase Ec:1.11.1.6, encoded by UK9_RS14425.

Genes: UK9_RS16360, UK9_RS10325, UK9_RS14425